ethanolamine utilization in an organism or community that the file does not name
Subsystem of GCA_025147485.1 (dienerlab/2026_strain_course), a genome-scale metabolic model of an organism or community that the file does not name. It holds 23 reactions and 5 genes.

1. ATP:acetate phosphotransferase, EC 2.7.2.1
   ATP + Acetate ⇌ ADP + Acetylphosphate  (cytosol)
   Genes: CP102263_1_3050 or CP102263_1_496

2. acetyl-CoA:phosphate acetyltransferase, EC 2.3.1.8
   Phosphate + Acetyl-CoA ⇌ CoA + Acetylphosphate  (cytosol)
   Genes: CP102263_1_497

3. Ethanol:NAD+ oxidoreductase, EC 1.1.1.1
   NAD + Ethanol ⇌ H+ + NADH + Acetaldehyde  (cytosol)
   Genes: CP102263_1_448

4. acetaldehyde:NAD+ oxidoreductase (CoA-acetylating), EC 1.2.1.10
   NAD + CoA + Acetaldehyde ⇌ H+ + NADH + Acetyl-CoA  (cytosol)

5. Glycerol:NAD+ oxidoreductase, EC 1.1.1.21
   NAD + Glycerol ⇌ H+ + NADH + D-Glyceraldehyde  (cytosol)
   Genes: CP102263_1_427 or CP102263_1_448

6. butanal:NAD+ oxidoreductase (CoA-acylating), EC 1.2.1.10
   NAD + CoA + Butanal ⇌ H+ + NADH + Butyryl-CoA  (cytosol)

7. ATP:propanoate phosphotransferase, EC 2.7.2.15, 2.7.2.1
   ATP + Propionate ⇌ ADP + Propionyl phosphate  (cytosol)
   Genes: CP102263_1_3050 or CP102263_1_496

8. Retinol:NAD+ oxidoreductase, EC 1.1.1.1
   NAD + Retinol ⇌ H+ + NADH + Retinal  (cytosol)
   Genes: CP102263_1_448

9. (R)-Mevalonate:NAD+ oxidoreductase, EC 1.1.1.1
   NADH + Mevaldate → NAD + Mevalonic acid  (cytosol)
   Genes: CP102263_1_448

10. Propane-1,3-diol:NAD+ 1-oxidoreductase, EC 1.1.1.1
   H+ + NADH + Propanal ⇌ NAD + Optal  (cytosol)
   Genes: CP102263_1_448

11. Phenylethylalcohol:NAD+ oxidoreductase, EC 1.1.1.1
   NAD + 2-phenylethanol ⇌ H+ + NADH + alpha-Tolualdehyde  (cytosol)
   Genes: CP102263_1_448

12. 4-Hydroxyphenylethanol:NAD+ oxidoreductase, EC 1.1.1.1
   NAD + Tyrosol ⇌ H+ + NADH + 4-Hydroxyphenylacetaldehyde  (cytosol)
   Genes: CP102263_1_448

13. rxn03282, EC 1.1.1.1
   NAD + 5beta-Cholestane-3alpha,7alpha,26-triol ⇌ H+ + NADH + 3alpha,7alpha-Dihydroxy-5beta-cholestan-26-al  (cytosol)
   Genes: CP102263_1_448

14. 3,4-Dihydroxyphenylethyleneglycol:NAD+ oxidoreductase, EC 1.1.1.1
   NAD + 3,4-Dihydroxyphenylethyleneglycol ⇌ H+ + NADH + 3,4-Dihydroxymandelaldehyde  (cytosol)
   Genes: CP102263_1_448

15. 3-Methylbutanol:NAD(P) oxidoreductase, EC 1.1.1.1
   NAD + Isoamyl alcohol ⇌ H+ + NADH + 3-Methylbutanal  (cytosol)
   Genes: CP102263_1_448

16. 1-hydroxymethylnaphthalene:NAD+ oxidoreductase, EC 1.1.1.1
   NAD + 1-Naphthalenemethanol ⇌ H+ + NADH + 1-Naphthaldehyde  (cytosol)
   Genes: CP102263_1_448

17. (2-naphthyl)methanol:NAD+ oxidoreductase, EC 1.1.1.1
   NAD + (2-Naphthyl)methanol ⇌ H+ + NADH + 2-Naphthaldehyde  (cytosol)
   Genes: CP102263_1_448

18. Trichloroethanol:NAD+ oxidoreductase, EC 1.1.1.1
   H+ + NADH + Chloral hydrate → H2O + NAD + Trichloroethanol  (cytosol)
   Genes: CP102263_1_448

19. alcophosphamide:NAD+ oxidoreductase, EC 1.1.1.1
   H+ + NADH + Aldophosphamide ⇌ NAD + Alcophosphamide  (cytosol)
   Genes: CP102263_1_448

20. 2-phenyl-1,3-propanediol monocarbamate:NAD+ oxidoreductase, EC 1.1.1.1
   NAD + 2-Phenyl-1,3-propanediol monocarbamate ⇌ H+ + NADH + 3-Carbamoyl-2-phenylpropionaldehyde  (cytosol)
   Genes: CP102263_1_448

21. 4-hydroxy-5-phenyltetrahydro-1,3-oxazin-2-one:NAD+ oxidoreductase, EC 1.1.1.1
   NAD + 4-Hydroxy-5-phenyltetrahydro-1,3-oxazin-2-one ⇌ H+ + NADH + 5-Phenyl-1,3-oxazinane-2,4-dione  (cytosol)
   Genes: CP102263_1_448

22. trans-3-Chloro-2-propene-1-ol:NAD+ oxidoreductase, EC 1.1.1.1
   NAD + trans-3-Chloro-2-propene-1-ol ⇌ H+ + NADH + 3-Chloroallyl aldehyde  (cytosol)
   Genes: CP102263_1_448

23. cis-3-Chloro-2-propene-1-ol:NAD+ oxidoreductase, EC 1.1.1.1
   NAD + cis-3-Chloro-2-propene-1-ol ⇌ H+ + NADH + cis-3-Chloroallyl aldehyde  (cytosol)
   Genes: CP102263_1_448

Genes: CP102263_1_497, CP102263_1_3050, CP102263_1_496, CP102263_1_448, CP102263_1_427